stearate biosynthesis IV in an organism or community that the file does not name
Subsystem of R_gnavus (DriesClose/Validation-PaRMMoSaHN), a genome-scale metabolic model of an organism or community that the file does not name. It holds 81 reactions and 10 genes.

reaction | equation | compartment | EC | gene rule | PMID
rxn00873_c0: Butanoate:CoA ligase (AMP-forming) | ATP + CoA + Butyrate => PPi + H+ + AMP + Butyryl-CoA | cytosol | 6.2.1.3 | - | -
rxn00947_c0: Palmitate:CoA ligase (AMP-forming) | ATP + CoA + Palmitate => PPi + H+ + AMP + Palmitoyl-CoA | cytosol | 6.2.1.3 | - | -
rxn05247_c0: FACOAL140(ISO) | ATP + CoA + fa1 => PPi + AMP + fa1coa | cytosol | 6.2.1.3 | - | -
rxn05248_c0: FACOAL150(anteiso) | ATP + CoA + fa4 => PPi + AMP + fa4coa | cytosol | 6.2.1.3 | - | -
rxn05249_c0: FACOAL150(ISO) | ATP + CoA + fa3 => PPi + AMP + fa3coa | cytosol | 6.2.1.3 | - | -
rxn05250_c0: FACOAL160(ISO) | ATP + CoA + fa6 => PPi + AMP + fa6coa | cytosol | 6.2.1.3 | - | -
rxn05251_c0: FACOAL170(anteiso) | ATP + CoA + fa12 => PPi + AMP + fa12coa | cytosol | 6.2.1.3 | - | -
rxn05252_c0: FACOAL170(ISO) | ATP + CoA + fa11 => PPi + AMP + fa11coa | cytosol | 6.2.1.3 | - | -
rxn05329_c0: (3R)-3-Hydroxybutanoyl-[acyl-carrier-protein] hydro-lyase | (R)-3-Hydroxybutanoyl-[acyl-carrier protein] => H2O + But-2-enoyl-[acyl-carrier protein] | cytosol | 4.2.1.59, 4.2.1.58, 4.2.1.60, 4.2.1.61 | BPNJPA_01095 | -
rxn07981_c0: 3-hydroxyacyl-[acyl-carrier-protein] dehydratase (n-C4:0) | (R)-3-Hydroxyacyl-[acyl-carrier protein] <=> H2O + But-2-enoyl-[acyl-carrier protein] | cytosol | 4.2.1.59, 4.2.1.58, 4.2.1.60, 4.2.1.61 | BPNJPA_01095 | -
rxn05330_c0: (3R)-3-Hydroxybutanoyl-[acyl-carrier-protein] hydro-lyase | D-3-Hydroxyhexanoyl-[acp] <=> H2O + (2E)-Hexenoyl-[acp] | cytosol | 2.3.1.85, 2.3.1.86 | BPNJPA_01095 or BPNJPA_01110 or BPNJPA_01115 or BPNJPA_11620 or BPNJPA_12685 | -
rxn05332_c0: (3R)-3-Hydroxypalmitoyl-[acyl-carrier-protein] hydro-lyase | R-3-hydroxypalmitoyl-acyl-carrierprotein- <=> H2O + (2E)-Hexadecenoyl-[acp] | cytosol | 2.3.1.85, 2.3.1.86 | BPNJPA_01095 or BPNJPA_01110 or BPNJPA_01115 or BPNJPA_11620 or BPNJPA_12685 | -
rxn05334_c0: (3R)-3-Hydroxybutanoyl-[acyl-carrier-protein] hydro-lyase | (R)-3-Hydroxyoctanoyl-[acyl-carrier protein] => H2O + (2E)-Octenoyl-[acp] | cytosol | 2.3.1.85, 2.3.1.86 | BPNJPA_01095 or BPNJPA_01110 or BPNJPA_01115 or BPNJPA_11620 or BPNJPA_12685 | -
rxn05335_c0: (3R)-3-Hydroxypalmitoyl-[acyl-carrier-protein] hydro-lyase | HMA <=> H2O + (2E)-Tetradecenoyl-[acp] | cytosol | 2.3.1.85, 2.3.1.86 | BPNJPA_01095 or BPNJPA_01110 or BPNJPA_01115 or BPNJPA_11620 or BPNJPA_12685 | -
rxn05336_c0: (3R)-3-Hydroxypalmitoyl-[acyl-carrier-protein]:NADP+ oxidoreductase | NADP + R-3-hydroxypalmitoyl-acyl-carrierprotein- <=> H+ + NADPH + 3-oxohexadecanoyl-acp | cytosol | 2.3.1.85, 2.3.1.86 | BPNJPA_01110 or BPNJPA_01115 or BPNJPA_11620 or BPNJPA_12635 or BPNJPA_12685 | -
rxn05337_c0: (3R)-3-Hydroxyhexanoyl-[acyl-carrier-protein]:NADP+ oxidoreductase | NADP + D-3-Hydroxyhexanoyl-[acp] <=> H+ + NADPH + 3-Oxohexanoyl-[acp] | cytosol | 2.3.1.85, 2.3.1.86 | BPNJPA_01110 or BPNJPA_01115 or BPNJPA_11620 or BPNJPA_12635 or BPNJPA_12685 | -
rxn05339_c0: (3R)-3-Hydroxybutanoyl-[acyl-carrier protein]:NADP+ oxidoreductase | NADP + (R)-3-Hydroxybutanoyl-[acyl-carrier protein] <=> H+ + NADPH + Acetoacetyl-ACP | cytosol | 2.3.1.85, 2.3.1.86 | BPNJPA_01110 or BPNJPA_01115 or BPNJPA_11620 or BPNJPA_12635 or BPNJPA_12685 | -
rxn05340_c0: (3R)-3-Hydroxydodecanoyl-[acyl-carrier-protein]:NADP+ oxidoreductase | NADP + D-3-Hydroxydodecanoyl-[acp] <=> H+ + NADPH + 3-oxododecanoyl-acp | cytosol | 2.3.1.85, 2.3.1.86 | BPNJPA_01110 or BPNJPA_01115 or BPNJPA_11620 or BPNJPA_12635 or BPNJPA_12685 | -
rxn05341_c0: (3R)-3-Hydroxyoctanoyl-[acyl-carrier-protein]:NADP+ oxidoreductase | NADP + (R)-3-Hydroxyoctanoyl-[acyl-carrier protein] <=> H+ + NADPH + 3-oxooctanoyl-acp | cytosol | 2.3.1.85, 2.3.1.86 | BPNJPA_01110 or BPNJPA_01115 or BPNJPA_11620 or BPNJPA_12635 or BPNJPA_12685 | -
rxn05342_c0: (3R)-3-Hydroxytetradecanoyl-[acyl-carrier-protein]:NADP+ oxidoreductase | NADP + HMA <=> H+ + NADPH + 3-oxotetradecanoyl-acp | cytosol | 2.3.1.85, 2.3.1.86 | BPNJPA_01110 or BPNJPA_01115 or BPNJPA_11620 or BPNJPA_12635 or BPNJPA_12685 | -
rxn05343_c0: Octanoyl-[acyl-carrier protein]:malonyl-[acyl-carrier-protein] C-acyltransferase (decarboxylating) | H+ + Octanoyl-ACP + Malonyl-acyl-carrierprotein- => CO2 + 3-oxodecanoyl-acp + ACP | cytosol | 2.3.1.179, 2.3.1.41 | BPNJPA_01105 or BPNJPA_01110 or BPNJPA_01115 or BPNJPA_01130 or BPNJPA_11620 or BPNJPA_12685 | -
rxn05338_c0: (3R)-3-Hydroxydecanoyl-[acyl-carrier-protein]:NADP+ oxidoreductase | H+ + NADPH + 3-oxodecanoyl-acp => NADP + (R)-3-Hydroxydecanoyl-[acyl-carrier protein] | cytosol | 2.3.1.85, 2.3.1.86 | BPNJPA_01110 or BPNJPA_01115 or BPNJPA_11620 or BPNJPA_12635 or BPNJPA_12685 | -
rxn05333_c0: (3R)-3-Hydroxybutanoyl-[acyl-carrier-protein] hydro-lyase | (R)-3-Hydroxydecanoyl-[acyl-carrier protein] <=> H2O + (2E)-Decenoyl-[acp] | cytosol | 2.3.1.85, 2.3.1.86 | BPNJPA_01095 or BPNJPA_01110 or BPNJPA_01115 or BPNJPA_11620 or BPNJPA_12685 | -
rxn05344_c0: Tetradecanoyl-[acyl-carrier protein]:malonyl-[acyl-carrier-protein] C-acyltransferase (decarboxylating) | H+ + Myristoyl-ACP + Malonyl-acyl-carrierprotein- => CO2 + 3-oxohexadecanoyl-acp + ACP | cytosol | 2.3.1.179, 2.3.1.41 | BPNJPA_01105 or BPNJPA_01110 or BPNJPA_01115 or BPNJPA_01130 or BPNJPA_11620 or BPNJPA_12685 | -
rxn05345_c0: dodecanoyl-[acyl-carrier-protein]:malonyl-[acyl-carrier-protein] C-acyltransferase (decarboxylating) | H+ + Dodecanoyl-ACP + Malonyl-acyl-carrierprotein- => CO2 + 3-oxotetradecanoyl-acp + ACP | cytosol | 2.3.1.179, 2.3.1.41 | BPNJPA_01105 or BPNJPA_01110 or BPNJPA_01115 or BPNJPA_01130 or BPNJPA_11620 or BPNJPA_12685 | -
rxn05346_c0: butyryl-[acyl-carrier protein]:malonyl-[acyl-carrier-protein] C-acyltransferase (decarboxylating) | H+ + Butyryl-ACP + Malonyl-acyl-carrierprotein- => CO2 + 3-Oxohexanoyl-[acp] + ACP | cytosol | 2.3.1.179, 2.3.1.41 | BPNJPA_01105 or BPNJPA_01110 or BPNJPA_01115 or BPNJPA_01130 or BPNJPA_11620 or BPNJPA_12685 | -
rxn05347_c0: Acyl-[acyl-carrier-protein]:malonyl-[acyl-carrier-protein] C-acyltransferase (decarboxylating) | H+ + Malonyl-acyl-carrierprotein- + Acetyl-ACP => CO2 + Acetoacetyl-ACP + ACP | cytosol | 2.3.1.179, 2.3.1.41 | BPNJPA_01105 or BPNJPA_01110 or BPNJPA_01115 or BPNJPA_01130 or BPNJPA_11620 or BPNJPA_12685 | -
rxn05348_c0: Decanoyl-[acyl-carrier protein]:malonyl-[acyl-carrier-protein] C-acyltransferase (decarboxylating) | H+ + Decanoyl-ACP + Malonyl-acyl-carrierprotein- => CO2 + 3-oxododecanoyl-acp + ACP | cytosol | 2.3.1.179, 2.3.1.41 | BPNJPA_01105 or BPNJPA_01110 or BPNJPA_01115 or BPNJPA_01130 or BPNJPA_11620 or BPNJPA_12685 | -
rxn05350_c0: hexanoyl-[acyl-carrier protein]:malonyl-[acyl-carrier-protein] C-acyltransferase (decarboxylating) | H+ + Hexanoyl-ACP + Malonyl-acyl-carrierprotein- => CO2 + 3-oxooctanoyl-acp + ACP | cytosol | 2.3.1.179, 2.3.1.41 | BPNJPA_01105 or BPNJPA_01110 or BPNJPA_01115 or BPNJPA_01130 or BPNJPA_11620 or BPNJPA_12685 | -
rxn06556_c0: Dodecanoyl-[acyl-carrier-protein] hydrolase | H2O + Dodecanoyl-ACP => H+ + ACP + ddca | cytosol | 3.1.2.21 | BPNJPA_05300 or BPNJPA_12740 | -
rxn09452_c0: acyl-coenzyme A ligase | ATP + CoA + ddca => PPi + H+ + AMP + Lauroyl-CoA | cytosol | 6.2.1.3 | - | -
rxn06698_c0: (3R)-3-Hydroxypalmitoyl-[acyl-carrier protein] hydro-lyase | R-3-hydroxypalmitoyl-acyl-carrierprotein- <=> H2O + 2-Hexadecenoyl-[acyl-carrier protein] | cytosol | 4.2.1.59, 4.2.1.58, 4.2.1.60, 4.2.1.61 | BPNJPA_01095 | -
rxn07997_c0: 3-oxoacyl-[acyl-carrier-protein] synthase (n-C12:1) | H+ + Malonyl-acyl-carrierprotein- + cis-dec-3-enoyl-[acyl-carrier protein] => CO2 + ACP + 3-oxo-cis-dodec-5-enoyl-[acyl-carrier protein] | cytosol | 2.3.1.179, 2.3.1.41 | BPNJPA_01105 | -
rxn07987_c0: 3-oxoacyl-[acyl-carrier-protein] reductase (n-C12:1) | H+ + NADPH + 3-oxo-cis-dodec-5-enoyl-[acyl-carrier protein] <=> NADP + (R)-3-hydroxy-cis-dodec-5-enoyl-[acyl-carrier protein] | cytosol | 1.1.1.100 | BPNJPA_01110 or BPNJPA_12635 | -
rxn07976_c0: 3-hydroxyacyl-[acyl-carrier-protein] dehydratase (n-C12:1) | (R)-3-hydroxy-cis-dodec-5-enoyl-[acyl-carrier protein] => H2O + trans-3-cis-5-dodecenoyl-[acyl-carrier protein] | cytosol | 4.2.1.59, 4.2.1.58, 4.2.1.60, 4.2.1.61 | BPNJPA_01095 | -
rxn07998_c0: 3-oxoacyl-[acyl-carrier-protein] synthase (n-C14:1) | H+ + Malonyl-acyl-carrierprotein- + cis-dodec-5-enoyl-[acyl-carrier protein] => CO2 + ACP + 3-oxo-cis-myristol-7-eoyl-[acyl-carrier protein] | cytosol | 2.3.1.179, 2.3.1.41 | BPNJPA_01105 | -
rxn07989_c0: 3-oxoacyl-[acyl-carrier-protein] reductase (n-C14:1) | H+ + NADPH + 3-oxo-cis-myristol-7-eoyl-[acyl-carrier protein] <=> NADP + (R)-3-hydroxy-cis-myristol-7-eoyl-[acyl-carrier protein] | cytosol | 1.1.1.100 | BPNJPA_01110 or BPNJPA_12635 | -
rxn07977_c0: 3-hydroxyacyl-[acyl-carrier-protein] dehydratase (n-C14:1) | (R)-3-hydroxy-cis-myristol-7-eoyl-[acyl-carrier protein] => H2O + trans-3-cis-7-myristoleoyl-[acyl-carrier protein] | cytosol | 4.2.1.59, 4.2.1.58, 4.2.1.60, 4.2.1.61 | BPNJPA_01095 | -
rxn08000_c0: 3-oxoacyl-[acyl-carrier-protein] synthase (n-C16:1) | H+ + Malonyl-acyl-carrierprotein- + Tetradecenoyl-ACP => CO2 + ACP + 3-oxo-cis-palm-9-eoyl-[acyl-carrier protein] | cytosol | 2.3.1.179, 2.3.1.41 | BPNJPA_01105 | -
rxn07991_c0: 3-oxoacyl-[acyl-carrier-protein] reductase (n-C16:1) | H+ + NADPH + 3-oxo-cis-palm-9-eoyl-[acyl-carrier protein] <=> NADP + (R)-3-hydroxy-cis-palm-9-eoyl-[acyl-carrier protein] | cytosol | 1.1.1.100 | BPNJPA_01110 or BPNJPA_12635 | -
rxn07978_c0: 3-hydroxyacyl-[acyl-carrier-protein] dehydratase (n-C16:1) | (R)-3-hydroxy-cis-palm-9-eoyl-[acyl-carrier protein] => H2O + trans-3-cis-9-palmitoleoyl-[acyl-carrier protein] | cytosol | 4.2.1.59, 4.2.1.58, 4.2.1.60, 4.2.1.61 | BPNJPA_01095 | -
rxn08001_c0: 3-oxoacyl-[acyl-carrier-protein] synthase (n-C18:0) | H+ + Malonyl-acyl-carrierprotein- + Palmitoyl-ACP => CO2 + ACP + 3-Oxooctadecanoyl-[acyl-carrier protein] | cytosol | 2.3.1.179, 2.3.1.41 | BPNJPA_01105 | -
rxn07992_c0: 3-oxoacyl-[acyl-carrier-protein] reductase (n-C18:0) | H+ + NADPH + 3-Oxooctadecanoyl-[acyl-carrier protein] <=> NADP + R-3-Hydroxyoctadecanoyl-acyl-carrierprotein- | cytosol | 1.1.1.100 | BPNJPA_01110 or BPNJPA_12635 | -
rxn07979_c0: 3-hydroxyacyl-[acyl-carrier-protein] dehydratase (n-C18:0) | R-3-Hydroxyoctadecanoyl-acyl-carrierprotein- => H2O + trans-octadec-2-enoyl-[acyl-carrier protein] | cytosol | 4.2.1.59, 4.2.1.58, 4.2.1.60, 4.2.1.61 | BPNJPA_01095 | -
rxn08002_c0: 3-oxoacyl-[acyl-carrier-protein] synthase (n-C18:1) | H+ + Malonyl-acyl-carrierprotein- + Hexadecenoyl-ACP => CO2 + ACP + 3-oxo-cis-vacc-11-enoyl-[acyl-carrier protein] | cytosol | 2.3.1.179, 2.3.1.41 | BPNJPA_01105 | -
rxn07993_c0: 3-oxoacyl-[acyl-carrier-protein] reductase (n-C18:1) | H+ + NADPH + 3-oxo-cis-vacc-11-enoyl-[acyl-carrier protein] <=> NADP + (R)-3-hydroxy-cis-vacc-11-enoyl-[acyl-carrier protein] | cytosol | 1.1.1.100 | BPNJPA_01110 or BPNJPA_12635 | -
rxn07980_c0: 3-hydroxyacyl-[acyl-carrier-protein] dehydratase (n-C18:1) | (R)-3-hydroxy-cis-vacc-11-enoyl-[acyl-carrier protein] => H2O + trans-3-cis-11-vacceoyl-[acyl-carrier protein] | cytosol | 4.2.1.59, 4.2.1.58, 4.2.1.60, 4.2.1.61 | BPNJPA_01095 | -
rxn08433_c0: fatty-acyl-ACP hydrolase | H2O + Decanoyl-ACP => H+ + ACP + Decanoate | cytosol | 3.1.2.14 | - | -
rxn09453_c0: fatty-acid--CoA ligase (decanoate), peroxisomal | ATP + CoA + Decanoate => PPi + H+ + AMP + Decanoyl-CoA | cytosol | 6.2.1.3 | - | -
rxn08434_c0: fatty-acyl-ACP hydrolase | H2O + Myristoyl-ACP => H+ + ACP + Myristic acid | cytosol | 3.1.2.14 | - | -
rxn05736_c0: acyl-coenzyme A ligase | ATP + CoA + Myristic acid => PPi + H+ + AMP + Myristoyl-CoA | cytosol | 6.2.1.3 | - | -
rxn08438_c0: fatty-acyl-ACP hydrolase | H2O + Octanoyl-ACP => H+ + ACP + octanoate | cytosol | 3.1.2.14 | - | -
rxn09444_c0: octanoyl-CoA ligase | ATP + CoA + octanoate => PPi + H+ + AMP + Octanoyl-CoA | cytosol | 6.2.1.3 | - | -
rxn08448_c0: fatty-acid-CoA ligase (decanoate transport via vectoral Co-A coupling) | ATP [cytosol] + CoA [cytosol] + H+ [extracellular space] + Decanoate [extracellular space] => PPi [cytosol] + 2 H+ [cytosol] + AMP [cytosol] + Decanoyl-CoA [cytosol] | several | 6.2.1.3 | - | -
rxn08449_c0: fatty-acid-CoA ligase (dodecanoate transport via vectoral Co-A coupling) | ATP [cytosol] + CoA [cytosol] + H+ [extracellular space] + ddca [extracellular space] => PPi [cytosol] + 2 H+ [cytosol] + AMP [cytosol] + Lauroyl-CoA [cytosol] | several | 6.2.1.3 | - | -
rxn08450_c0: fatty-acid-CoA ligase (tetradecanoate transport via vectoral Co-A coupling) | ATP [cytosol] + CoA [cytosol] + H+ [extracellular space] + Myristic acid [extracellular space] => PPi [cytosol] + 2 H+ [cytosol] + AMP [cytosol] + Myristoyl-CoA [cytosol] | several | 6.2.1.3 | - | -
rxn08451_c0: fatty-acid-CoA ligase (tetradecenoate transport via vectoral Co-A coupling) | ATP [cytosol] + CoA [cytosol] + H+ [extracellular space] + tetradecenoate [extracellular space] => PPi [cytosol] + H+ [cytosol] + AMP [cytosol] + Tetradecenoyl-CoA [cytosol] | several | 6.2.1.3 | - | -
rxn08452_c0: fatty-acid-CoA ligase (hexadecanoate transport via vectoral Co-A coupling) | ATP [cytosol] + CoA [cytosol] + H+ [extracellular space] + Palmitate [extracellular space] => PPi [cytosol] + 2 H+ [cytosol] + AMP [cytosol] + Palmitoyl-CoA [cytosol] | several | 6.2.1.3 | - | -
rxn08453_c0: fatty-acid-CoA ligase (hexadecenoate transport via vectoral Co-A coupling) | ATP [cytosol] + CoA [cytosol] + H+ [extracellular space] + hexadecenoate [extracellular space] => PPi [cytosol] + H+ [cytosol] + AMP [cytosol] + Hexadecenoyl-CoA [cytosol] | several | 6.2.1.3 | - | -
rxn08454_c0: fatty-acid-CoA ligase (octadecanoate transport via vectoral Co-A coupling) | ATP [cytosol] + CoA [cytosol] + H+ [extracellular space] + ocdca [extracellular space] => PPi [cytosol] + 2 H+ [cytosol] + AMP [cytosol] + strcoa [cytosol] | several | 6.2.1.3 | - | -
rxn08455_c0: fatty-acid-CoA ligase (octadecenoate transport via vectoral Co-A coupling) | ATP [cytosol] + CoA [cytosol] + H+ [extracellular space] + octadecenoate [extracellular space] => PPi [cytosol] + H+ [cytosol] + AMP [cytosol] + Octadecenoyl-CoA [cytosol] | several | 6.2.1.3 | - | -
rxn08456_c0: fatty-acid-CoA ligase (hexanoate transport via vectoral Co-A coupling) | ATP [cytosol] + CoA [cytosol] + H+ [extracellular space] + Hexanoate [extracellular space] => PPi [cytosol] + 2 H+ [cytosol] + AMP [cytosol] + Hexanoyl-CoA [cytosol] | several | 6.2.1.3 | - | -
rxn08457_c0: fatty-acid-CoA ligase (octanoate transport via vectoral Co-A coupling) | ATP [cytosol] + CoA [cytosol] + H+ [extracellular space] + octanoate [extracellular space] => PPi [cytosol] + 2 H+ [cytosol] + AMP [cytosol] + Octanoyl-CoA [cytosol] | several | 6.2.1.3 | - | -
rxn09447_c0: fatty-acid--CoA ligase (octadecynoate) | ATP + CoA + octadecynoate => PPi + AMP + Octadecynoyl-CoA | cytosol | 6.2.1.3 | - | -
rxn09456_c0: fatty-acyl-ACP hydrolase | H2O + Octadecanoyl-ACP => H+ + ACP + ocdca | cytosol | 3.1.2.14 | - | -
rxn09449_c0: acyl-coenzyme A ligase | ATP + CoA + ocdca => PPi + H+ + AMP + strcoa | cytosol | 6.2.1.3 | - | -
rxn10019_c0: fatty-acid--CoA ligase (Iso-C16:1) | ATP + CoA + Fatty acid (Iso-C16:1) <=> PPi + H+ + AMP + Iso-C16:1 CoA | cytosol | 6.2.1.3 | - | -
rxn10020_c0: fatty-acid--CoA ligase (anteiso-C17:1) | ATP + CoA + Fatty acid (Anteiso-C17:1) <=> PPi + H+ + AMP + Anteiso-C17:1 CoA | cytosol | 6.2.1.3 | - | -
rxn10021_c0: fatty-acid--CoA ligase (Iso-C17:1) | ATP + CoA + Fatty acid (Iso-C17:1) <=> PPi + H+ + AMP + Iso-C17:1 CoA | cytosol | 6.2.1.3 | - | -
rxn10404_c0: fatty-acid--CoA ligase (Iso-C14:0) | ATP + CoA + fa1 => PPi + AMP + Iso-C14:0 CoA | cytosol | 6.2.1.3 | - | -
rxn10405_c0: fatty-acid--CoA ligase (anteiso-C15:0) | ATP + CoA + fa4 => PPi + AMP + Anteiso-C15:0 CoA | cytosol | 6.2.1.3 | - | -
rxn10406_c0: fatty-acid--CoA ligase (Iso-C15:0) | ATP + CoA + fa3 => PPi + AMP + Iso-C15:0 CoA | cytosol | 6.2.1.3 | - | -
rxn10407_c0: fatty-acid--CoA ligase (Iso-C16:0) | ATP + CoA + fa6 => PPi + AMP + Iso-C16:0 CoA | cytosol | 6.2.1.3 | - | -
rxn10409_c0: fatty-acid--CoA ligase (Iso-C17:0) | ATP + CoA + fa11 => PPi + AMP + Iso-C17:0 CoA | cytosol | 6.2.1.3 | - | -
rxn12282_c0: acyl coa transferase (c18:1(c9)) | ATP + CoA + Oleate => PPi + H+ + AMP + cis-octadec-9-enoyl-coa | cytosol | 6.2.1.3 | - | -
rxn13667_c0: b-ketoacyl synthetase (Iso-C14:0) | 12 H+ + 8 NADPH + 4 Malonyl-acyl-carrierprotein- + Iso-C6:0 ACP => 4 H2O + 4 CO2 + 8 NADP + 4 ACP + Iso-C14:0 ACP | cytosol | 2.3.1.179, 2.3.1.41 | BPNJPA_01105 | -
rxn13668_c0: b-ketoacyl synthetase (Iso-C15:0) | 12 H+ + 8 NADPH + 4 Malonyl-acyl-carrierprotein- + Iso-C7:0 ACP => 4 H2O + 4 CO2 + 8 NADP + 4 ACP + iso-C15:0 ACP | cytosol | 2.3.1.179, 2.3.1.41 | BPNJPA_01105 | -
rxn13669_c0: b-ketoacyl synthetase (C15:0) | 15 H+ + 10 NADPH + 5 Malonyl-acyl-carrierprotein- + Fatty Acid (n-C5:0 ACP) => 5 H2O + 5 CO2 + 10 NADP + 5 ACP + pentadecanoyl-ACP (n-C15:0ACP) | cytosol | 2.3.1.179, 2.3.1.41 | BPNJPA_01105 | -
rxn13671_c0: b-ketoacyl synthetase (Iso-C16:0) | 15 H+ + 10 NADPH + 5 Malonyl-acyl-carrierprotein- + Iso-C6:0 ACP => 5 H2O + 5 CO2 + 10 NADP + 5 ACP + Iso-C16:0 ACP | cytosol | 2.3.1.179, 2.3.1.41 | BPNJPA_01105 | -
rxn13673_c0: b-ketoacyl synthetase (C17:0) | 18 H+ + 12 NADPH + 6 Malonyl-acyl-carrierprotein- + Fatty Acid (n-C5:0 ACP) => 6 H2O + 6 CO2 + 12 NADP + 6 ACP + heptadecanoyl-ACP (n-C17:0ACP) | cytosol | 2.3.1.179, 2.3.1.41 | BPNJPA_01105 | -
rxn34724_c0: RXN-9548 | H2O + Stearoyl-[acyl-carrier protein] => H+ + ACP + ocdca | cytosol | 3.1.2.14 | - | -